One subsystem of I48 (AGStecher/OMM12-Resource), a genome-scale metabolic model of Bacteroides caecimuris: 7 reactions and 2 genes.

reaction | equation | compartment | EC | gene rule | PMID
L-Aspartate:2-oxoglutarate aminotransferase | 2-Oxoglutarate + L-Aspartate <=> L-Glutamate + Oxaloacetate | cytosol | 2.6.1.1 | QQR16427_1 | -
L-Phenylalanine:2-oxoglutarate aminotransferase | 2-Oxoglutarate + L-Phenylalanine <=> L-Glutamate + Phenylpyruvate | cytosol | 2.6.1.1, 2.6.1.57, 2.6.1.27 | QQR16427_1 or QQR18728_1 | -
L-Tyrosine:2-oxoglutarate aminotransferase | 2-Oxoglutarate + L-Tyrosine <=> L-Glutamate + p-hydroxyphenylpyruvate | cytosol | 2.6.1.1 | QQR16427_1 or QQR18728_1 | -
L-Cysteine:2-oxoglutarate aminotransferase | 2-Oxoglutarate + L-Cysteine <=> L-Glutamate + Mercaptopyruvate | cytosol | 2.6.1.1 | QQR16427_1 | -
L-Cysteate:2-oxoglutarate aminotransferase | 2-Oxoglutarate + L-Cysteate <=> L-Glutamate + 3-Sulfopyruvate | cytosol | 2.6.1.1 | QQR16427_1 | -
3-Sulfino-L-alanine:2-oxoglutarate aminotransferase | 2-Oxoglutarate + 3-Sulfinoalanine <=> L-Glutamate + 3-Sulfinopyruvate | cytosol | 2.6.1.1 | QQR16427_1 | -
L-erythro-4-Hydroxyglutamate:2-oxoglutarate aminotransferase | 2-Oxoglutarate + (2S,4R)-2-amino-4-hydroxypentanedioate <=> L-Glutamate + (2R)-2-hydroxy-4-oxopentanedioate | cytosol | 2.6.1.1 | QQR16427_1 | -

Genes: QQR16427_1, QQR18728_1

Subsystem: (R)-cysteate degradation